Organism: Bos taurus
Category: Metabolic
Propagated by homology from PW043798

## Summary
A triglyceride (TG, triacylglycerol, TAG, or triacylglyceride) is an ester derived from glycerol and three fatty acids. Triglycerides are the main constituents of body fat in humans and other animals, as well as vegetable fat. They are also present in the blood to enable the bidirectional transference of adipose fat and blood glucose from the liver, and are a major component of human skin oils. (Wikipedia) De novo biosynthesis of triglycerides is also known as the phosphatidic acid pathway, and it is mainly associated with the liver and adipose tissue. All membrane-localized enzymes are coloured dark green in the image. First, dihydroxyacetone phosphate (or glycerone phosphate) from glycolysis is used by the cytosolic enzyme glycerol-3-phosphate dehydrogenase [NAD(+)] to synthesize sn-glycerol 3-phosphate. Second, the mitochondrial outer membrane enzyme glycerol-3-phosphate acyltransferase esterifies an acyl-group to the sn-1 position of sn-glycerol 3-phosphate to form 1-acyl-sn-glycerol 3-phosphate (lysophosphatidic acid or LPA). The next three steps are localized to the endoplasmic reticulum membrane. The enzyme 1-acyl-sn-glycerol-3-phosphate acyltransferase converts LPA into phosphatidic acid (1,2-diacyl-sn-glycerol 3-phosphate) by esterifying an acyl-group to the sn-2 position of the glycerol backbone. Next, magnesium-dependent phosphatidate phosphatase catalyzes the conversion of phosphatidic acid into diacylglycerol. Last, the enzyme diacylglycerol O-acyltransferase synthesizes triacylglycerol from diacylglycerol and a fatty acyl-CoA.

## Reactions among these elements
1. Dihydroxyacetone phosphate + NADH => Glycerol 3-phosphate + NAD; enzyme: Glycerol-3-phosphate dehydrogenase [NAD(+)], cytoplasmic (GPD1)
2. Isotetracosanoyl-CoA + Glycerol 3-phosphate => Coenzyme A + LysoPA(i-24:0/0:0); enzyme: Glycerol-3-phosphate acyltransferase (GNPAT)
3. LysoPA(i-24:0/0:0) + Anteisoheptadecanoyl-CoA => Coenzyme A + PA(i-24:0/a-17:0); enzyme: 1-Acyl-sn-glycerol-3-phosphate acyltransferase (AGPAT1)
4. PA(i-24:0/a-17:0) + Water => DG(i-24:0/a-17:0/0:0) + Phosphate; enzyme: Phosphatidate phosphatase
5. DG(i-24:0/a-17:0/0:0) + Eicosanoyl-CoA => TG(i-24:0/a-17:0/20:0) + Coenzyme A; enzyme: Diacylglycerol O-acyltransferase

## Proteins
Glycerol-3-phosphate dehydrogenase [NAD(+)], cytoplasmic (GPD1, Q5EA88)

## Metabolites
Anteisoheptadecanoyl-CoA; Coenzyme A; DG(i-24:0/a-17:0/0:0); Dihydroxyacetone phosphate; Eicosanoyl-CoA; Glycerol 3-phosphate; Hydrogen Ion; Isotetracosanoyl-CoA; LysoPA(i-24:0/0:0); NAD; NADH; PA(i-24:0/a-17:0); Phosphate; TG(i-24:0/a-17:0/20:0); Water

Pathway: De Novo Triacylglycerol Biosynthesis TG(i-24:0/a-17:0/20:0) (PW167716)